# DNA replication - Yersinia pseudotuberculosis YPIII (serotype O:3)
KEGG pathway ypy03030
Organism: Yersinia pseudotuberculosis YPIII (serotype O:3) (Prokaryotes > Bacteria > Enterobacteria > Yersinia)
Derived from the reference map by orthology, which does not show that the pathway is active here.
Class: Genetic Information Processing > Replication and repair

## Genes
* YPK_2439: DNA polymerase II beta subunit [K02345; EC 2.7.7.7]
* YPK_1109: DNA polymerase III, epsilon subunit [K02342; EC 2.7.7.7]
* YPK_1081: DNA polymerase III, alpha subunit [K02337; EC 2.7.7.7]
* YPK_3198: DNA polymerase III, subunits gamma and tau [K02343; EC 2.7.7.7]
* YPK_1692: DNA polymerase III, delta prime subunit [K02341; EC 2.7.7.7]
* YPK_3017: DNA polymerase III, delta subunit [K02340; EC 2.7.7.7]
* YPK_3635: DNA polymerase III psi subunit [K02344; EC 2.7.7.7]
* YPK_3680: DNA-directed DNA polymerase [K02339; EC 2.7.7.7]
* YPK_0002: DNA polymerase III, beta subunit [K02338; EC 2.7.7.7]
* YPK_3855: replicative DNA helicase [K02314; EC 5.6.2.3]
* YPK_0635: DNA primase [K02316; EC 2.7.7.101]
* YPK_3850: single-strand binding protein [K03111]
* YPK_1108: Ribonuclease H [K03469; EC 3.1.26.4]
* YPK_1080: Ribonuclease H [K03470; EC 3.1.26.4]
* YPK_4195: DNA polymerase I [K02335; EC 2.7.7.7]
* YPK_4175: DNA ligase (NAD(+)) [K01972; EC 6.5.1.2]
* YPK_1432: DNA ligase, NAD-dependent [K01972; EC 6.5.1.2]
